Urea cycle in Bacteroides dorei ERR2230082
Subsystem of AGORA2 Bacteroides dorei ERR2230082, a genome-scale metabolic model of Bacteroides dorei ERR2230082, version 2.01. It holds 5 reactions and 4 genes.

1. Acetylornithine deacetylase, reversible, EC 3.5.1.14, 3.5.1.16
   N(2)-acetyl-L-ornithine + Water <=> Acetate + Ornithine  (cytosol)
   Genes: ERR2230082.contigs.RAST.CDS.1278

2. ornithine carbamoyltransferase, EC 2.1.3.3
   Carbamoyl phosphate + Ornithine <=> L-citrulline + proton + hydrogenphosphate  (cytosol)
   Genes: ERR2230082.contigs.RAST.CDS.1065

3. N-acetyl-g-glutamyl-phosphate reductase, EC 1.2.1.38
   2-acetamido-5-oxopentanoate + Nicotinamide adenine dinucleotide phosphate + hydrogenphosphate <=> N-acetyl-L-gamma-glutamyl phosphate(3-) + proton + Nicotinamide adenine dinucleotide phosphate - reduced  (cytosol)
   Genes: ERR2230082.contigs.RAST.CDS.3512

4. Arginase, EC 3.5.3.1
   L-arginine + Water => Ornithine + Urea  (cytosol)
   Genes: ERR2230082.contigs.RAST.CDS.2542

5. L-Glutamate 5-Semialdehyde Dehydratase (Spontaneous)
   L-Glutamate 5-semialdehyde => 1-Pyrroline-5-carboxylate + Water + proton  (cytosol)

Genes: ERR2230082.contigs.RAST.CDS.1278, ERR2230082.contigs.RAST.CDS.3512, ERR2230082.contigs.RAST.CDS.2542, ERR2230082.contigs.RAST.CDS.1065